Pathway: D-Amino acid metabolism - Sulfolobus acidocaldarius N8
KEGG pathway sacn00470
Organism: Sulfolobus acidocaldarius N8 (Prokaryotes > Archaea > Thermoproteota > Sulfolobus)
Derived from the reference map by orthology, which does not show that the pathway is active here.
Only part of this genome's gene assignments is listed here.
Class: Metabolism > Metabolism of other amino acids

Reactions
* 2,5-Dioxopentanoate => 2-Oxoglutarate. 2,5-Dioxopentanoate + NADP+ + H2O <=> 2-Oxoglutarate + NADPH + H+ (R00264, EC 1.2.1.26). Catalysed by 2,5-dioxopentanoate dehydrogenase: SacN8_08255, SacN8_09565.
* D-Glutamine => D-Glutamate. D-Glutamine + H2O <=> D-Glutamate + Ammonia (R01579, EC 3.5.1.2). Catalysed by phosphoribosylformylglycinamidine synthase subunit PurQ / glutaminase: SacN8_07810.
